One subsystem of Lactobacillus reuteri strain LR0 (Tjmoutinho/Lactobacillus), a genome-scale metabolic model of Limosilactobacillus reuteri: 3 reactions and 4 genes.
The model file names no subsystems; reactions are grouped by the subsystem or pathway that their identifiers have in BiGG, VMH, KEGG or MetaCyc, so a group may be only a fragment of its pathway.

reaction | equation | compartment | EC | gene rule | PMID
glutamate racemase | L-Glutamate <=> D-Glutamate | cytosol | 5.1.1.3 | (1598_._311_._peg_._760 or 1598_._311_._peg_._806) or 1598_._311_._peg_._2066 | -
UDP-N-acetylmuramoyl-L-alanine:D-glutamate ligase(ADP-forming) | ATP + D-Glutamate + UDP-N-acetylmuramoyl-L-alanine => ADP + Phosphate + H+ + UDP-N-acetylmuramoyl-L-alanyl-D-glutamate | cytosol | 6.3.2.9 | 1598_._311_._peg_._1005 | -
UDP-N-acetylmuramate:L-alanine ligase (ADP-forming) | ATP + L-Alanine + UDP-MurNAc => ADP + Phosphate + H+ + UDP-N-acetylmuramoyl-L-alanine | cytosol | 6.3.2.8 | - | -

Genes: 1598_._311_._peg_._1005, 1598_._311_._peg_._760, 1598_._311_._peg_._806, 1598_._311_._peg_._2066

Subsystem: D-Glutamine and D-glutamate metabolism